Aminobenzoate degradation in Enterococcus faecalis
Subsystem of 657310.3 (emmamglass/Bacterial_Pathogens_GENRE_Database), a genome-scale metabolic model of Enterococcus faecalis. It holds 5 reactions and 9 genes.
The model file names no subsystems; reactions are grouped by the subsystem or pathway that their identifiers have in BiGG, VMH, KEGG or MetaCyc, so a group may be only a fragment of its pathway.
Identifiers like efs:EFS1_2418 are KEGG genes, often of other species, which seem to stand in for this genome's matching genes.

1. Acylamide aminohydrolase, EC 3.5.1.4
   Benzamide + H2O → Benzoate + NH3  (cytosol)
   Genes: efs:EFS1_2418 or vei:Veis_0353 or lagg:B0E33_10030 or ene:ENT_23670 or spm:spyM18_2055

2. vanillin:NAD oxidoreductase, EC 1.2.1.67
   Vanillin + H2O + NAD ⇌ Vanillate + NADH + 2 H+  (cytosol)
   Genes: pstg:E8M01_18255

3. Benzoyl phosphate phosphohydrolase, EC 3.6.1.7
   Benzoyl phosphate + H2O → Phosphate + H+ + Benzoate  (cytosol)
   Genes: efd:EFD32_2022

4. rxn07541, EC 1.7.1.-
   o-Nitrobenzoate + 2 NADPH + 2 H+ ⇌ o-Hydroxylaminobenzoate + H2O + 2 NADP  (cytosol)
   Genes: ag:BAF56676

5. 4-Nitrophenylphosphatase, EC 3.1.3.1, 3.1.3.2, 3.1.3.41
   4-Nitrophenyl phosphate + H2O ⇌ PNP + Phosphate  (cytosol)
   Genes: efl:EF62_1633

Genes: efs:EFS1_2418, vei:Veis_0353, lagg:B0E33_10030, ene:ENT_23670, spm:spyM18_2055, pstg:E8M01_18255, efd:EFD32_2022, ag:BAF56676, efl:EF62_1633